One subsystem of SRR9206349.asm1 (Gibbons-Lab/2021_microbiome_course_data), a genome-scale metabolic model of an organism or community that the file does not name: 131 reactions and 119 genes.
The model file names no subsystems; reactions are grouped by the subsystem or pathway that their identifiers have in BiGG, VMH, KEGG or MetaCyc, so a group may be only a fragment of its pathway.

- (S)-Propane-1,2-diol [extracellular space] <-> (S)-Propane-1,2-diol [cytosol]. S-Propane-1,2-diol facilitated transport, encoded by k141_113_1.
- H+ + L-Lactaldehyde + Nicotinamide adenine dinucleotide - reduced <-> (S)-Propane-1,2-diol + Nicotinamide adenine dinucleotide in the cytosol. Lacaldehyde reductase (S-propane-1,2-diol forming) (EC 1.1.1.77), encoded by k141_157_206.
- 3-Hydroxypropanal + H+ + Nicotinamide adenine dinucleotide phosphate - reduced <-> 1,3-Propanediol + Nicotinamide adenine dinucleotide phosphate in the cytosol. 1,3-propanediol dehydrogenase, encoded by k141_50_51.
- 2-Dehydro-D-gluconate + H+ + Nicotinamide adenine dinucleotide - reduced -> D-Gluconate + Nicotinamide adenine dinucleotide in the cytosol. 2-dehydro-D-gluconate reductase (NADH), encoded by k141_81_89.
- D-Gluconate + Nicotinamide adenine dinucleotide <-> 5-Dehydro-D-gluconate + H+ + Nicotinamide adenine dinucleotide - reduced in the cytosol. 5-keto-D-gluconate 5-reductase, encoded by k141_146_34.
- 5-Dehydro-D-gluconate + H+ + Nicotinamide adenine dinucleotide phosphate - reduced -> D-Gluconate + Nicotinamide adenine dinucleotide phosphate in the cytosol. 5-dehydro-D-gluconate reductase (EC 1.1.1.69), encoded by k141_146_34.
- 5-Dehydro-D-gluconate + H+ + Nicotinamide adenine dinucleotide - reduced <-> L-Idonate + Nicotinamide adenine dinucleotide in the cytosol. L-idonate 5-dehydrogenase (EC 1.1.1.264, 1.1.1.366), no gene assigned.
- 2-Dehydro-D-gluconate + H+ + Nicotinamide adenine dinucleotide phosphate - reduced -> D-Gluconate + Nicotinamide adenine dinucleotide phosphate in the cytosol. 2-dehydro-D-gluconate reductase (NADPH) (EC 1.1.1.215), encoded by k141_81_89.
- N-acetylmuramate 6-phosphate + H2O -> N-Acetyl-D-glucosamine 6-phosphate + D-Lactate in the cytosol. N-acetylmuramate 6-phosphate hydrolase (EC 4.2.1.126), encoded by k141_157_3.
- N-Acetyl-D-glucosamine 6-phosphate + H2O -> Acetate + D-Glucosamine 6-phosphate in the cytosol. N-acetylglucosamine-6-phosphate deacetylase (EC 3.5.1.25), encoded by k141_152_10 or k141_152_9 or k141_46_162.
- D-Glucosamine 6-phosphate + H2O -> D-Fructose 6-phosphate + Ammonium in the cytosol. Glucosamine-6-phosphate deaminase (EC 3.5.99.6), encoded by k141_52_52.
- D-Fructose 6-phosphate + H2O -> D-Fructose + Phosphate in the cytosol. D-fructose 6-phosphate phosphatase, encoded by k141_113_26 or k141_77_16.
- ATP + D-Fructose -> ADP + D-Fructose 6-phosphate + H+ in the cytosol. Hexokinase (D-fructose:ATP) (EC 2.7.1.1, 2.7.1.4), encoded by k141_117_19 or k141_120_59 or k141_55_14 or k141_57_39 or k141_83_3.
- D-Mannose 6-phosphate <-> D-Fructose 6-phosphate in the cytosol. Mannose-6-phosphate isomerase (EC 5.3.1.8), encoded by k141_120_20 or k141_121_67 or k141_153_85 or k141_51_72.
- D-Glucose <-> D-Fructose in the cytosol. Xylose isomerase (EC 5.3.1.5), encoded by k141_108_27.
- N-Acetyl-D-mannosamine 6-phosphate <-> N-Acetyl-D-glucosamine 6-phosphate in the cytosol. N-acetylmannosamine 6-phosphate epimerase (EC 5.1.3.9), no gene assigned.
- N-Acetylneuraminate -> N-Acetyl-D-mannosamine + Pyruvate in the cytosol. N-Acetylneuraminate lyase (EC 4.1.3.3), encoded by k141_81_267.
- N-Acetyl-D-mannosamine + ATP -> N-Acetyl-D-mannosamine 6-phosphate + ADP + H+ in the cytosol. N-acetyl-D-mannosamine kinase (EC 2.7.1.60), encoded by k141_117_19 or k141_44_16 or k141_57_39.
- 2-Dehydro-3-deoxy-D-galactonate 6-phosphate <-> Glyceraldehyde 3-phosphate + Pyruvate in the cytosol. 2-dehydro-3-deoxy-6-phosphogalactonate aldolase (EC 4.1.2.21, 4.1.2.55), no gene assigned.
- D-Tagatose 1,6-biphosphate <-> Dihydroxyacetone phosphate + Glyceraldehyde 3-phosphate in the cytosol. Tagatose-bisphosphate aldolase (EC 4.1.2.40), encoded by k141_165_11.
- Dihydroxyacetone phosphate + H2O -> Dihydroxyacetone + Phosphate in the cytosol. Alkaline phosphatase (EC 3.1.3.1, 3.1.3.2), encoded by k141_107_62 or k141_121_29 or k141_157_72.
- Dihydroxyacetone + Phosphoenolpyruvate -> Dihydroxyacetone phosphate + Pyruvate in the cytosol. Dihydroxyacetone phosphotransferase (EC 2.7.1.121), encoded by k141_90_16.
- L-Fuculose 1-phosphate <-> Dihydroxyacetone phosphate + L-Lactaldehyde in the cytosol. L-fuculose 1-phosphate aldolase (EC 4.1.2.17), encoded by k141_51_80.
- Glycerol 3-phosphate + Nicotinamide adenine dinucleotide phosphate <-> Dihydroxyacetone phosphate + H+ + Nicotinamide adenine dinucleotide phosphate - reduced in the cytosol. Glycerol-3-phosphate dehydrogenase (NADP) (EC 1.1.1.94), encoded by k141_166_74.
- L-Rhamnulose 1-phosphate <-> Dihydroxyacetone phosphate + L-Lactaldehyde in the cytosol. Rhamnulose-1-phosphate aldolase (EC 4.1.2.19), encoded by k141_157_202 or k141_157_205.
- Methylisocitrate <-> Pyruvate + Succinate in the cytosol. Methylisocitrate lyase (EC 4.1.3.30), no gene assigned.
- 3-Methylbutanoic acid + Succinyl-CoA <-> Isovaleryl-CoA + Succinate in the cytosol. 3-oxoacid CoA-transferase (Succinyl-CoA: 3-methylbutanoate), encoded by k141_85_25.
- Flavin adenine dinucleotide oxidized + Isovaleryl-CoA <-> 3-Methylbut-2-enoyl-CoA + Flavin adenine dinucleotide reduced in the cytosol. 3-Methylbutanoyl-CoA:(acceptor) 2,3-oxidoreductase (EC 1.3.8.4, 1.3.8.7, 1.3.99.10), no gene assigned.
- Propanoyl-CoA + Succinate -> Propionate (n-C3:0) + Succinyl-CoA in the cytosol. Propanoyl-CoA: succinate CoA-transferase (EC 2.8.3.1), encoded by k141_85_25.
- ATP + Coenzyme A + Propionate (n-C3:0) -> ADP + Phosphate + Propanoyl-CoA in the cytosol. Acetate-CoA ligase (ADP-forming) (EC 6.2.1.13), encoded by k141_157_193.
- H2O + Oxaloacetate + Propanoyl-CoA -> 2-Methylcitrate + Coenzyme A + H+ in the cytosol. 2-methylcitrate synthase (EC 2.3.3.5), encoded by k141_166_8.
- 2-Methylcitrate -> Cis-2-Methylaconitate + H2O in the cytosol. 2-methylcitrate dehydratase (EC 4.2.1.79), no gene assigned.
- Cis-2-Methylaconitate + H2O <-> Methylisocitrate in the cytosol. 2-methylisocitrate dehydratase (EC 4.2.1.99), encoded by k141_166_10.
- Phosphate + Propanoyl-CoA -> Coenzyme A + Propanoyl phosphate in the cytosol. Phosphate acetyltransferase (EC 2.3.1.222, 2.3.1.8), encoded by k141_136_93 or k141_157_48.
- ADP + Propanoyl phosphate <-> ATP + Propionate (n-C3:0) in the cytosol. Propionate kinase (EC 2.7.2.15), encoded by k141_157_49.
- Succinyl-CoA -> (S)-Methylmalonyl-CoA in the cytosol. Methylmalonyl-CoA mutase, encoded by k141_166_36.
- H+ + (S)-Methylmalonyl-CoA -> CO2 + Propanoyl-CoA in the cytosol. Methylmalonyl-CoA decarboxylase (EC 4.1.1.41, 4.1.1.9), encoded by k141_164_5.
- (R)-Methylmalonyl-CoA <-> (S)-Methylmalonyl-CoA in the cytosol. Methylmalonyl-CoA epimerase (EC 5.1.99.1), encoded by k141_164_6.
- Succinyl-CoA -> (R)-Methylmalonyl-CoA in the cytosol. Methylmalonyl-CoA mutase (EC 5.4.99.2), encoded by k141_166_36 or (k141_166_36 and k141_166_37).
- D-Glyceraldehyde + H+ + Nicotinamide adenine dinucleotide - reduced <-> Glycerol + Nicotinamide adenine dinucleotide in the cytosol. Alcohol dehydrogenase (glycerol) (EC 1.1.1.21, 1.1.1.72), encoded by k141_145_133 or k141_157_206 or k141_46_179 or k141_61_7.
- ATP + Glycerol -> ADP + Glycerol 3-phosphate + H+ in the cytosol. Glycerol kinase (EC 2.7.1.30), encoded by k141_29_28.
- Glycerol 3-phosphate + H2O -> Glycerol + Phosphate in the cytosol. Glycerol-3-phosphatase (EC 3.1.3.2, 3.1.3.21), encoded by k141_113_26.
- Butanol + Nicotinamide adenine dinucleotide <-> Butanal + H+ + Nicotinamide adenine dinucleotide - reduced in the cytosol. Alcohol dehydrogenase (butanol) (EC 1.1.1.-), encoded by k141_157_206.
- Butanal + H2O + Nicotinamide adenine dinucleotide -> Butyrate (n-C4:0) + 2 H+ + Nicotinamide adenine dinucleotide - reduced in the cytosol. Aldehyde dehydrogenase (butanal, NAD), no gene assigned.
- H2O + Nicotinamide adenine dinucleotide phosphate + Propanal -> 2 H+ + Nicotinamide adenine dinucleotide phosphate - reduced + Propionate (n-C3:0) in the cytosol. Aldehyde dehydrogenase (propanal, NADP), encoded by k141_50_51.
- D-Altronate -> 2-Dehydro-3-deoxy-D-gluconate + H2O in the cytosol. Altronate hydrolase (EC 4.2.1.7), encoded by k141_29_49.
- 2-Dehydro-3-deoxy-D-gluconate + ATP -> 2-Dehydro-3-deoxy-D-gluconate 6-phosphate + ADP + H+ in the cytosol. 2-dehydro-3-deoxygluconokinase (EC 2.7.1.178, 2.7.1.45), encoded by k141_29_51.
- D Arabinose <-> D-Ribulose in the cytosol. L-fucose isomerase (EC 5.3.1.3), encoded by k141_29_30.
- L-Arabinose <-> L-Ribulose in the cytosol. L-arabinose isomerase (EC 5.3.1.4, 5.3.1.5), encoded by k141_51_81.
- ATP + L-Ribulose -> ADP + H+ + L-Ribulose 5-phosphate in the cytosol. L-ribulokinase (L-ribulose) (EC 2.7.1.16), encoded by k141_108_26 or k141_51_82.
- L-Ribulose 5-phosphate <-> D-Xylulose 5-phosphate in the cytosol. L-ribulose-phosphate 4-epimerase (EC 5.1.3.4), encoded by k141_144_40 or k141_51_80.
- Cyclic diguanosine monophosphate + H2O -> 5-Phosphoguanylyl(3->5)guanosine + H+ in the cytosol. 3,5-cyclic-nucleotide phosphodiesterase, encoded by k141_148_17 or k141_164_53 or k141_44_6 or k141_4_9 or k141_81_189.
- 2,4-Dihydroxyhept-2-enedioate -> Pyruvate + Succinic semialdehyde in the cytosol. 2,4-dihydroxyhept-2-ene-1,7-dioic acid aldolase (EC 4.1.2.52), no gene assigned.
- 2,5-diketo-D-gluconate + H+ + Nicotinamide adenine dinucleotide phosphate - reduced -> 2-Dehydro-L-gulonate + Nicotinamide adenine dinucleotide phosphate in the cytosol. 2,5-diketo-D-gluconate reductase, encoded by k141_137_10 or k141_174_26.
- 2-Dehydro-L-gulonate + H+ + Nicotinamide adenine dinucleotide - reduced -> D-Gluconate + Nicotinamide adenine dinucleotide in the cytosol. 2-Dehydro-L-gulonate reductase to gluconate (NADH), encoded by k141_81_89.
- 2-Dehydro-L-gulonate + H+ + Nicotinamide adenine dinucleotide phosphate - reduced -> D-Gluconate + Nicotinamide adenine dinucleotide phosphate in the cytosol. 2-Dehydro-L-gulonate reductase to gluconate (NADPH), encoded by k141_81_89.
- 2-Dehydro-L-gulonate + H+ + Nicotinamide adenine dinucleotide - reduced -> L-Idonate + Nicotinamide adenine dinucleotide in the cytosol. 2-dehydro-L-gulonate reductase (NADH), encoded by k141_81_89.
- 2-Dehydro-L-gulonate + H+ + Nicotinamide adenine dinucleotide phosphate - reduced -> L-Idonate + Nicotinamide adenine dinucleotide phosphate in the cytosol. 2-dehydro-L-gulonate reductase (NADPH), encoded by k141_81_89.
- 2,5-diketo-D-gluconate + H+ + Nicotinamide adenine dinucleotide - reduced -> 5-Dehydro-D-gluconate + Nicotinamide adenine dinucleotide in the cytosol. 2,5-diketo-D-gluconate reductase (NADH), encoded by k141_81_89.
- 2,5-diketo-D-gluconate + H+ + Nicotinamide adenine dinucleotide phosphate - reduced -> 5-Dehydro-D-gluconate + Nicotinamide adenine dinucleotide phosphate in the cytosol. 2,5-diketo-D-gluconate reductase (NADPH) (EC 1.1.1.215), encoded by k141_81_89.
- ATP + Deoxyribose -> 2-Deoxy-D-ribose 5-phosphate + ADP + H+ in the cytosol. Deoxyribokinase (EC 2.7.1.15), encoded by k141_120_59.
- 2-Deoxy-D-ribose 5-phosphate -> Acetaldehyde + Glyceraldehyde 3-phosphate in the cytosol. Deoxyribose-phosphate aldolase (EC 4.1.2.4), encoded by k141_146_8.
- Acetaldehyde + H2O + Nicotinamide adenine dinucleotide phosphate -> Acetate + 2 H+ + Nicotinamide adenine dinucleotide phosphate - reduced in the cytosol. Aldehyde dehydrogenase (acetaldehyde, NADP) (EC 1.2.1.-, 1.2.1.4, 1.2.1.5), encoded by k141_145_12 or k141_50_51 or k141_51_31.
- D-tartrate -> H2O + Oxaloacetate in the cytosol. D(-)-tartrate dehydratase (EC 4.2.1.81), encoded by k141_69_103.
- D-Fructose 1-phosphate + H2O -> D-Fructose + Phosphate in the cytosol. D-fructose 1-phosphate phosphatase, encoded by k141_113_26 or k141_77_16.
- L-Fucose <-> L-fuculose in the cytosol. L-fucose isomerase (EC 5.3.1.3), encoded by k141_29_30.
- ATP + L-fuculose -> ADP + L-Fuculose 1-phosphate + H+ in the cytosol. L-fuculokinase (EC 2.7.1.51), no gene assigned.
- H2O + Sucrose 6-phosphate -> D-Fructose + D-Glucose 6-phosphate in the cytosol. Beta-fructofuranosidase (EC 3.2.1.26), encoded by k141_55_16.
- D-Glucose 1-phosphate <-> D-Glucose 6-phosphate in the cytosol. Phosphoglucomutase (EC 5.4.2.2, 5.4.2.5, 5.4.2.8), encoded by k141_124_77 or k141_144_36 or k141_145_160 or k141_166_78 or k141_46_40.
- D-Glucose 6-phosphate + UDPglucose -> H+ + Alpha,alpha'-Trehalose 6-phosphate + UDP in the cytosol. Alpha,alpha-trehalose-phosphate synthase (UDP-forming) (EC 2.4.1.15), encoded by k141_4_2.
- H2O + Alpha,alpha'-Trehalose 6-phosphate -> D-Glucose 6-phosphate + D-Glucose in the cytosol. Trehalose-6-phosphate hydrolase (EC 3.2.1.122, 3.2.1.93), encoded by k141_157_64 or k141_157_70 or k141_164_32.
- H2O + Alpha,alpha'-Trehalose 6-phosphate -> Phosphate + Trehalose in the cytosol. Trehalose-phosphatase (EC 3.1.3.12), encoded by k141_4_2.
- Trehalose <-> Maltose in the cytosol. Maltose trehalose isomerase (EC 5.4.99.16), encoded by k141_157_70.
- Maltose + Maltotriose -> D-Glucose + Maltotetraose in the cytosol. Amylomaltase (maltotriose) (EC 2.4.1.25), encoded by k141_69_200.
- Maltose + Maltotetraose -> D-Glucose + Maltopentaose in the cytosol. Amylomaltase (maltotetraose) (EC 2.4.1.25), encoded by k141_69_200.
- Maltose + Maltopentaose -> D-Glucose + Maltohexaose in the cytosol. Amylomaltase (maltopentaose) (EC 2.4.1.25), encoded by k141_69_200.
- Maltose + Maltohexaose -> D-Glucose + Maltoheptaose in the cytosol. Amylomaltase (maltohexaose) (EC 2.4.1.25), encoded by k141_69_200.
- H2O + Maltoheptaose -> D-Glucose + Maltohexaose in the cytosol. Maltodextrin glucosidase (maltoheptaose) (EC 3.2.1.20), encoded by k141_67_9.
- H2O + Maltohexaose -> D-Glucose + Maltopentaose in the cytosol. Maltodextrin glucosidase (maltohexaose) (EC 3.2.1.20), encoded by k141_67_9.
- H2O + Maltopentaose -> D-Glucose + Maltotetraose in the cytosol. Maltodextrin glucosidase (maltopentaose) (EC 3.2.1.20, 3.2.1.74), encoded by k141_67_9.
- H2O + Maltotetraose -> D-Glucose + Maltotriose in the cytosol. Maltodextrin glucosidase (maltotetraose), encoded by k141_157_70 or k141_67_9.
- H2O + Maltotriose -> D-Glucose + Maltose in the cytosol. Maltodextrin glucosidase (maltotriose) (EC 3.2.1.20), encoded by k141_157_70 or k141_52_1 or k141_67_9.
- Maltopentaose + Phosphate <-> D-Glucose 1-phosphate + Maltotetraose in the cytosol. Maltodextrin phosphorylase (maltopentaose) (EC 2.4.1.1), encoded by k141_29_9.
- Maltohexaose + Phosphate <-> D-Glucose 1-phosphate + Maltopentaose in the cytosol. Maltodextrin phosphorylase (maltohexaose) (EC 2.4.1.1), encoded by k141_29_9.
- Maltoheptaose + Phosphate <-> D-Glucose 1-phosphate + Maltohexaose in the cytosol. Maltodextrin phosphorylase (maltoheptaose) (EC 2.4.1.1), encoded by k141_29_9.
- Glycerol 2-phosphate + H2O -> Glycerol + Phosphate in the periplasm. Glycerol 2-phosphate phosphatase (periplasmic) (EC 3.1.3.19), encoded by k141_107_62.
- D-Galactarate -> 5-Dehydro-4-deoxy-D-glucarate + H2O in the cytosol. Galactarate dehydratase (EC 4.2.1.42), encoded by k141_113_22 or k141_29_49.
- 5-Dehydro-4-deoxy-D-glucarate -> 2-Hydroxy-3-oxopropanoate + Pyruvate in the cytosol. 5-dehydro-4-deoxyglucarate aldolase (EC 4.1.2.20), no gene assigned.
- Hydroxypyruvate <-> 2-Hydroxy-3-oxopropanoate in the cytosol. Hydroxypyruvate isomerase (EC 5.3.1.22), no gene assigned.
- D-Galactonate -> 2-Dehydro-3-deoxy-D-galactonate + H2O in the cytosol. Galactonate dehydratase (EC 4.2.1.140, 4.2.1.6), no gene assigned.
- 2-Dehydro-3-deoxy-D-galactonate + ATP -> 2-Dehydro-3-deoxy-D-galactonate 6-phosphate + ADP + H+ in the cytosol. 2-dehydro-3-deoxygalactonokinase (EC 2.7.1.178, 2.7.1.58), no gene assigned.
- Beta D-Galactose -> D-Galactose in the periplasm. Aldose-1-epimerase (EC 5.1.3.3), encoded by k141_46_99.
- H2O + Melibiose -> D-Galactose + D-Glucose in the cytosol. A-galactosidase (melibiose) (EC 3.2.1.22), encoded by k141_46_31 or k141_67_9.
- ATP + D-Galactose <-> ADP + Alpha-D-Galactose 1-phosphate + H+ in the cytosol. Galactokinase (EC 2.7.1.6), encoded by k141_118_9 or k141_51_75.
- Galactitol 1-phosphate + Nicotinamide adenine dinucleotide <-> H+ + Nicotinamide adenine dinucleotide - reduced + D-Tagatose 6-phosphate in the cytosol. Galactitol-1-phosphate dehydrogenase (EC 1.1.1.251), encoded by k141_46_179.
- ATP + D-Tagatose 6-phosphate -> ADP + H+ + D-Tagatose 1,6-biphosphate in the cytosol. Phosphofructokinase (EC 2.7.1.11, 2.7.1.144, 2.7.1.56), encoded by k141_69_80 or k141_77_23 or k141_98_1.
- D-Galacturonate <-> D-Tagaturonate in the cytosol. Glucuronate isomerase (D-galacturonate) (EC 5.3.1.12), encoded by k141_114_8.
- D-Altronate + Nicotinamide adenine dinucleotide <-> H+ + Nicotinamide adenine dinucleotide - reduced + D-Tagaturonate in the cytosol. Tagaturonate reductase (EC 1.1.1.58), encoded by k141_114_10.
- H+ + Hydroxypyruvate + Nicotinamide adenine dinucleotide - reduced -> (R)-Glycerate + Nicotinamide adenine dinucleotide in the cytosol. Hydroxypyruvate reductase (NADH) (EC 1.1.1.26, 1.1.1.29, 1.1.1.81), encoded by k141_145_187 or k141_172_33 or k141_77_28 or k141_81_89.
- H+ + Hydroxypyruvate + Nicotinamide adenine dinucleotide phosphate - reduced -> (R)-Glycerate + Nicotinamide adenine dinucleotide phosphate in the cytosol. Hydroxypyruvate reductase (NADPH) (EC 1.1.1.79, 1.1.1.81), encoded by k141_77_28 or k141_81_89.
- H2O + Lactose -> D-Galactose + D-Glucose in the cytosol. B-galactosidase (EC 3.2.1.108, 3.2.1.23), encoded by k141_117_9 or k141_121_4 or k141_124_8 or k141_168_5 or k141_83_6.
- H2O + Lactose -> D-Galactose + D-Glucose in the periplasm. B-galactosidase (EC 3.2.1.108, 3.2.1.23), encoded by k141_36_18 or k141_46_138.
- L-Lyxose -> L-Xylulose in the cytosol. Lyxose isomerase (EC 5.3.1.-), encoded by k141_157_203.
- ATP + L-Xylulose -> ADP + H+ + L-Xylulose 5-phosphate in the cytosol. L-xylulokinase (EC 2.7.1.53), no gene assigned.
- L-Xylulose 5-phosphate -> L-Ribulose 5-phosphate in the cytosol. L-xylulose 5-phosphate 3-epimerase (EC 5.-.-.-, 5.1.3.22), no gene assigned.
- D-Malate + Nicotinamide adenine dinucleotide -> CO2 + Nicotinamide adenine dinucleotide - reduced + Pyruvate in the cytosol. Malate decarboxylating oxidoreductase (decarboxylating) (EC 1.1.1.83), encoded by k141_6_6.
- D-Mannonate + Nicotinamide adenine dinucleotide <-> D-Fructuronate + H+ + Nicotinamide adenine dinucleotide - reduced in the cytosol. Mannonate oxidoreductase (EC 1.1.1.57), encoded by k141_110_38.
- D-Glucuronate <-> D-Fructuronate in the cytosol. Glucuronate isomerase (D-glucuronate) (EC 5.3.1.12), encoded by k141_114_8.
- H2O + 1-O-methyl-Beta-D-glucuronate -> D-Glucuronate + Methanol in the cytosol. 1-O-Methyl-Beta-D-glucuronidase, encoded by k141_36_6.
- Methanol + Nicotinamide adenine dinucleotide <-> Formaldehyde + H+ + Nicotinamide adenine dinucleotide - reduced in the cytosol. Alcohol dehydrogenase (methanol) (EC 1.1.1.244), encoded by k141_136_97 or k141_157_206.
- D-Mannonate -> 2-Dehydro-3-deoxy-D-gluconate + H2O in the cytosol. D-mannonate hydrolyase (EC 4.2.1.8), encoded by k141_145_11 or k141_174_22.
- 2-Oxobutanoate + Coenzyme A -> Formate + Propanoyl-CoA in the cytosol. 2-Oxobutanoate formate lyase (EC 2.3.1.54), encoded by k141_101_21 or k141_81_192 or (k141_101_20 and k141_101_21).
- 2-Phosphoglycolate + H2O -> Glycolate + Phosphate in the cytosol. Phosphoglycolate phosphatase (EC 3.1.3.18), encoded by k141_119_82 or k141_124_77 or k141_74_15.
- D-Mannose 1-phosphate <-> D-Mannose 6-phosphate in the cytosol. Phosphomannomutase (EC 5.4.2.8), encoded by k141_121_67 or k141_144_36 or k141_145_160.
- H2O + D-Mannose 6-phosphate -> D-Mannose + Phosphate in the cytosol. Mannose 6-phosphate phosphatase, encoded by k141_113_26 or k141_77_16.
- ATP + D-Mannose -> ADP + H+ + D-Mannose 6-phosphate in the cytosol. Hexokinase (D-mannose:ATP) (EC 2.7.1.1, 2.7.1.7), encoded by k141_57_39 or k141_83_3.
- H+ + D-Lactaldehyde + Nicotinamide adenine dinucleotide phosphate - reduced -> (R)-Propane-1,2-diol + Nicotinamide adenine dinucleotide phosphate in the cytosol. Propane-1,2-diol:NADP+ 1-oxidoreductase (EC 1.1.1), encoded by k141_174_26.
- Alpha-D-Ribose 1-phosphate <-> Alpha-D-Ribose 5-phosphate in the cytosol. Phosphopentomutase (EC 5.4.2.2, 5.4.2.7), encoded by k141_144_36 or k141_145_160.
- H2O + Alpha-D-Ribose 5-phosphate -> Phosphate + D-Ribose in the cytosol. Ribose 5-phosphate phosphatase, encoded by k141_113_26 or k141_77_16.
- ATP + D-Ribose -> ADP + H+ + Alpha-D-Ribose 5-phosphate in the cytosol. Ribokinase (EC 2.7.1.15), encoded by k141_120_59.
- H2O + Alpha-D-Ribose 5-phosphate -> Phosphate + D-Ribose in the periplasm. Ribose 5-phosphate phosphatase, encoded by k141_107_62.
- L-Rhamnose <-> L-Rhamnulose in the cytosol. L-rhamnose isomerase (EC 5.3.1.14), encoded by k141_157_203.
- ATP + L-Rhamnulose -> ADP + H+ + L-Rhamnulose 1-phosphate in the cytosol. Rhamnulokinase (EC 2.7.1.5), encoded by k141_157_202.
- H2O + Sucrose -> D-Fructose + D-Glucose in the cytosol. Sucrose hydrolyzing enzyme (EC 2.4.1.10, 2.4.1.4, 2.4.1.9, 3.2.1.10, 3.2.1.20, 3.2.1.26, 3.2.1.48), encoded by k141_157_64 or k141_55_16.
- UDPglucose <-> UDPgalactose in the cytosol. UDPglucose 4-epimerase (EC 5.1.3.2), encoded by k141_132_11 or k141_185_16 or k141_185_59 or k141_81_188.
- H2O + UDPglucose -> D-Glucose 1-phosphate + 2 H+ + UMP in the periplasm. UDPglucose pyrophosphohydrolase (EC 3.6.1.45, 3.6.1.8, 3.6.1.9), encoded by k141_44_12.
- Flavin adenine dinucleotide oxidized + Pentanoyl-CoA <-> Flavin adenine dinucleotide reduced + Pent-2-enoyl-CoA in the cytosol. Acyl-CoA dehydrogenase (pentanoyl-CoA), encoded by k141_55_46.
- D-Xylose <-> D-Xylulose in the cytosol. Xylose isomerase (EC 5.3.1.5), encoded by k141_108_27.
- ATP + D-Xylulose -> ADP + H+ + D-Xylulose 5-phosphate in the cytosol. Xylulokinase (EC 2.7.1.17), encoded by k141_108_26 or k141_51_82.
- ATP + Coenzyme A + Phenylacetic acid -> AMP + Phenylacetyl-CoA + Diphosphate in the cytosol. Phenylacetate-CoA ligase (EC 6.2.1.30), encoded by k141_153_16.
- H2O + Phenylacetyl-CoA -> Coenzyme A + H+ + Phenylacetic acid in the cytosol. Phenylacetyl-CoA thioesterase, no gene assigned.

Subsystem: Alternate Carbon Metabolism